ecHuman-integrated (HanhanXioyoge/ECOMAP): Reactions with no subsystem (part 42 of 108)
Organism: Homo sapiens
26638 reactions and 2328 genes.

9957. MAR00341_EXP_6, EC 6.2.1.3
   ATP + cerotic acid + CoA => AMP + hexacosanoyl-CoA + PPi  (cytosol)
   Genes: ACSL1

9958. MAR00341_EXP_7, EC 6.2.1.3
   ATP + cerotic acid + CoA => AMP + hexacosanoyl-CoA + PPi  (cytosol)
   Genes: ACSL6

9959. MAR00341_EXP_8, EC 6.2.1.3
   ATP + cerotic acid + CoA => AMP + hexacosanoyl-CoA + PPi  (cytosol)
   Genes: ACSL5

9960. MAR02219_EXP_2, EC 1.3.1.93
   (2E)-hexacosenoyl-CoA + H+ + NADPH => hexacosanoyl-CoA + NADP+  (cytosol)
   Genes: TECRL

9961. MAR02218_EXP_2, EC 4.2.1.134
   3-hydroxyhexacosanoyl-CoA => (2E)-hexacosenoyl-CoA + H2O  (cytosol)
   Genes: HIGD2A

9962. MAR02218_EXP_3, EC 4.2.1.134
   3-hydroxyhexacosanoyl-CoA => (2E)-hexacosenoyl-CoA + H2O  (cytosol)
   Genes: HACD1

9963. MAR02218_EXP_4, EC 4.2.1.134
   3-hydroxyhexacosanoyl-CoA => (2E)-hexacosenoyl-CoA + H2O  (cytosol)
   Genes: HACD4

9964. MAR02218_EXP_5, EC 4.2.1.134
   3-hydroxyhexacosanoyl-CoA => (2E)-hexacosenoyl-CoA + H2O  (cytosol)
   Genes: HACD2

9965. MAR00331_EXP_3, EC 6.2.1.3
   ATP + CoA + lignocerate => AMP + PPi + tetracosanoyl-CoA  (cytosol)
   Genes: ACSL3

9966. MAR00331_EXP_4, EC 6.2.1.3
   ATP + CoA + lignocerate => AMP + PPi + tetracosanoyl-CoA  (cytosol)
   Genes: ACSBG2

9967. MAR00331_EXP_5, EC 6.2.1.3
   ATP + CoA + lignocerate => AMP + PPi + tetracosanoyl-CoA  (cytosol)
   Genes: SLC27A2

9968. MAR00331_EXP_6, EC 6.2.1.3
   ATP + CoA + lignocerate => AMP + PPi + tetracosanoyl-CoA  (cytosol)
   Genes: ACSL1

9969. MAR00331_EXP_7, EC 6.2.1.3
   ATP + CoA + lignocerate => AMP + PPi + tetracosanoyl-CoA  (cytosol)
   Genes: ACSL6

9970. MAR00331_EXP_8, EC 6.2.1.3
   ATP + CoA + lignocerate => AMP + PPi + tetracosanoyl-CoA  (cytosol)
   Genes: ACSL5

9971. MAR02214_EXP_2, EC 1.3.1.93
   (2E)-tetracosenoyl-CoA + H+ + NADPH => NADP+ + tetracosanoyl-CoA  (cytosol)
   Genes: TECRL

9972. MAR02213_EXP_2, EC 4.2.1.134
   3-hydroxytetracosanoyl-CoA => (2E)-tetracosenoyl-CoA + H2O  (cytosol)
   Genes: HIGD2A

9973. MAR02213_EXP_3, EC 4.2.1.134
   3-hydroxytetracosanoyl-CoA => (2E)-tetracosenoyl-CoA + H2O  (cytosol)
   Genes: HACD1

9974. MAR02213_EXP_4, EC 4.2.1.134
   3-hydroxytetracosanoyl-CoA => (2E)-tetracosenoyl-CoA + H2O  (cytosol)
   Genes: HACD4

9975. MAR02213_EXP_5, EC 4.2.1.134
   3-hydroxytetracosanoyl-CoA => (2E)-tetracosenoyl-CoA + H2O  (cytosol)
   Genes: HACD2

9976. MAR00313_EXP_3, EC 6.2.1.3
   ATP + behenic acid + CoA => AMP + docosanoyl-CoA + PPi  (cytosol)
   Genes: ACSL3

9977. MAR00313_EXP_4, EC 6.2.1.3
   ATP + behenic acid + CoA => AMP + docosanoyl-CoA + PPi  (cytosol)
   Genes: ACSBG2

9978. MAR00313_EXP_5, EC 6.2.1.3
   ATP + behenic acid + CoA => AMP + docosanoyl-CoA + PPi  (cytosol)
   Genes: SLC27A2

9979. MAR00313_EXP_6, EC 6.2.1.3
   ATP + behenic acid + CoA => AMP + docosanoyl-CoA + PPi  (cytosol)
   Genes: ACSL1

9980. MAR00313_EXP_7, EC 6.2.1.3
   ATP + behenic acid + CoA => AMP + docosanoyl-CoA + PPi  (cytosol)
   Genes: ACSL6

9981. MAR00313_EXP_8, EC 6.2.1.3
   ATP + behenic acid + CoA => AMP + docosanoyl-CoA + PPi  (cytosol)
   Genes: ACSL5

9982. MAR02210_EXP_2, EC 1.3.1.93
   (2E)-docosenoyl-CoA + H+ + NADPH => docosanoyl-CoA + NADP+  (cytosol)
   Genes: TECRL

9983. MAR02209_EXP_2, EC 4.2.1.134
   3-hydroxydocosanoyl-CoA => (2E)-docosenoyl-CoA + H2O  (cytosol)
   Genes: HIGD2A

9984. MAR02209_EXP_3, EC 4.2.1.134
   3-hydroxydocosanoyl-CoA => (2E)-docosenoyl-CoA + H2O  (cytosol)
   Genes: HACD1

9985. MAR02209_EXP_4, EC 4.2.1.134
   3-hydroxydocosanoyl-CoA => (2E)-docosenoyl-CoA + H2O  (cytosol)
   Genes: HACD4

9986. MAR02209_EXP_5, EC 4.2.1.134
   3-hydroxydocosanoyl-CoA => (2E)-docosenoyl-CoA + H2O  (cytosol)
   Genes: HACD2

9987. MAR00283_EXP_4, EC 6.2.1.3
   ATP + CoA + eicosanoate => AMP + eicosanoyl-CoA + PPi  (cytosol)
   Genes: ACSBG2

9988. MAR00283_EXP_5, EC 6.2.1.3
   ATP + CoA + eicosanoate => AMP + eicosanoyl-CoA + PPi  (cytosol)
   Genes: SLC27A2

9989. MAR00283_EXP_6, EC 6.2.1.3
   ATP + CoA + eicosanoate => AMP + eicosanoyl-CoA + PPi  (cytosol)
   Genes: ACSL1

9990. MAR00283_EXP_7, EC 6.2.1.3
   ATP + CoA + eicosanoate => AMP + eicosanoyl-CoA + PPi  (cytosol)
   Genes: ACSL6

9991. MAR00283_EXP_8, EC 6.2.1.3
   ATP + CoA + eicosanoate => AMP + eicosanoyl-CoA + PPi  (cytosol)
   Genes: ACSL5

9992. MAR00323_EXP_3, EC 6.2.1.3
   ATP + cis-cetoleic acid + CoA => (11Z)-docosenoyl-CoA + AMP + PPi  (cytosol)
   Genes: ACSL3

9993. MAR00323_EXP_4, EC 6.2.1.3
   ATP + cis-cetoleic acid + CoA => (11Z)-docosenoyl-CoA + AMP + PPi  (cytosol)
   Genes: ACSBG2

9994. MAR00323_EXP_5, EC 6.2.1.3
   ATP + cis-cetoleic acid + CoA => (11Z)-docosenoyl-CoA + AMP + PPi  (cytosol)
   Genes: SLC27A2

9995. MAR00323_EXP_6, EC 6.2.1.3
   ATP + cis-cetoleic acid + CoA => (11Z)-docosenoyl-CoA + AMP + PPi  (cytosol)
   Genes: ACSL1

9996. MAR00323_EXP_7, EC 6.2.1.3
   ATP + cis-cetoleic acid + CoA => (11Z)-docosenoyl-CoA + AMP + PPi  (cytosol)
   Genes: ACSL6

9997. MAR00323_EXP_8, EC 6.2.1.3
   ATP + cis-cetoleic acid + CoA => (11Z)-docosenoyl-CoA + AMP + PPi  (cytosol)
   Genes: ACSL5

9998. MAR02356_EXP_2, EC 1.3.1.93
   H+ + NADPH + trans,cis-2,11-docosadienoyl-CoA => (11Z)-docosenoyl-CoA + NADP+  (cytosol)
   Genes: TECRL

9999. MAR02355_EXP_2, EC 4.2.1.134
   3(S)-hydroxy-11-cis-docosenoyl-CoA => H2O + trans,cis-2,11-docosadienoyl-CoA  (cytosol)
   Genes: HIGD2A

10000. MAR02355_EXP_3, EC 4.2.1.134
   3(S)-hydroxy-11-cis-docosenoyl-CoA => H2O + trans,cis-2,11-docosadienoyl-CoA  (cytosol)
   Genes: HACD1

10001. MAR02355_EXP_4, EC 4.2.1.134
   3(S)-hydroxy-11-cis-docosenoyl-CoA => H2O + trans,cis-2,11-docosadienoyl-CoA  (cytosol)
   Genes: HACD4

10002. MAR02355_EXP_5, EC 4.2.1.134
   3(S)-hydroxy-11-cis-docosenoyl-CoA => H2O + trans,cis-2,11-docosadienoyl-CoA  (cytosol)
   Genes: HACD2

10003. MAR00297_EXP_4, EC 6.2.1.3
   9-eicosenoic acid + ATP + CoA => 9-eicosenoyl-CoA + AMP + PPi  (cytosol)
   Genes: ACSBG2

10004. MAR00297_EXP_5, EC 6.2.1.3
   9-eicosenoic acid + ATP + CoA => 9-eicosenoyl-CoA + AMP + PPi  (cytosol)
   Genes: SLC27A2

10005. MAR00297_EXP_6, EC 6.2.1.3
   9-eicosenoic acid + ATP + CoA => 9-eicosenoyl-CoA + AMP + PPi  (cytosol)
   Genes: ACSL1

10006. MAR00297_EXP_7, EC 6.2.1.3
   9-eicosenoic acid + ATP + CoA => 9-eicosenoyl-CoA + AMP + PPi  (cytosol)
   Genes: ACSL6

10007. MAR00297_EXP_8, EC 6.2.1.3
   9-eicosenoic acid + ATP + CoA => 9-eicosenoyl-CoA + AMP + PPi  (cytosol)
   Genes: ACSL5

10008. MAR02350_EXP_2, EC 1.3.1.93
   H+ + NADPH + trans,cis-2,9-eicosadienoyl-CoA => 9-eicosenoyl-CoA + NADP+  (cytosol)
   Genes: TECRL

10009. MAR02349_EXP_2, EC 4.2.1.134
   3(S)-hydroxy-9-cis-eicosenoyl-CoA => H2O + trans,cis-2,9-eicosadienoyl-CoA  (cytosol)
   Genes: HIGD2A

10010. MAR02349_EXP_3, EC 4.2.1.134
   3(S)-hydroxy-9-cis-eicosenoyl-CoA => H2O + trans,cis-2,9-eicosadienoyl-CoA  (cytosol)
   Genes: HACD1

10011. MAR02349_EXP_4, EC 4.2.1.134
   3(S)-hydroxy-9-cis-eicosenoyl-CoA => H2O + trans,cis-2,9-eicosadienoyl-CoA  (cytosol)
   Genes: HACD4

10012. MAR02349_EXP_5, EC 4.2.1.134
   3(S)-hydroxy-9-cis-eicosenoyl-CoA => H2O + trans,cis-2,9-eicosadienoyl-CoA  (cytosol)
   Genes: HACD2

10013. MAR00433_EXP_3, EC 6.2.1.3
   (13Z,16Z)-docosadienoic acid + ATP + CoA => (13Z,16Z)-docosadienoyl-CoA + AMP + PPi  (cytosol)
   Genes: ACSL3

10014. MAR00433_EXP_4, EC 6.2.1.3
   (13Z,16Z)-docosadienoic acid + ATP + CoA => (13Z,16Z)-docosadienoyl-CoA + AMP + PPi  (cytosol)
   Genes: ACSBG2

10015. MAR00433_EXP_5, EC 6.2.1.3
   (13Z,16Z)-docosadienoic acid + ATP + CoA => (13Z,16Z)-docosadienoyl-CoA + AMP + PPi  (cytosol)
   Genes: SLC27A2

10016. MAR00433_EXP_6, EC 6.2.1.3
   (13Z,16Z)-docosadienoic acid + ATP + CoA => (13Z,16Z)-docosadienoyl-CoA + AMP + PPi  (cytosol)
   Genes: ACSL1

10017. MAR00433_EXP_7, EC 6.2.1.3
   (13Z,16Z)-docosadienoic acid + ATP + CoA => (13Z,16Z)-docosadienoyl-CoA + AMP + PPi  (cytosol)
   Genes: ACSL6

10018. MAR00433_EXP_8, EC 6.2.1.3
   (13Z,16Z)-docosadienoic acid + ATP + CoA => (13Z,16Z)-docosadienoyl-CoA + AMP + PPi  (cytosol)
   Genes: ACSL5

10019. MAR02436_EXP_2, EC 1.3.1.93
   H+ + NADPH + trans,cis,cis-2,13,16-docasatrienoyl-CoA => (13Z,16Z)-docosadienoyl-CoA + NADP+  (cytosol)
   Genes: TECRL

10020. MAR02435_EXP_2, EC 4.2.1.134
   (3S)-hydroxy-docasa-cis,cis-13,16-dienoyl-CoA => H2O + trans,cis,cis-2,13,16-docasatrienoyl-CoA  (cytosol)
   Genes: HIGD2A

10021. MAR02435_EXP_3, EC 4.2.1.134
   (3S)-hydroxy-docasa-cis,cis-13,16-dienoyl-CoA => H2O + trans,cis,cis-2,13,16-docasatrienoyl-CoA  (cytosol)
   Genes: HACD1

10022. MAR02435_EXP_4, EC 4.2.1.134
   (3S)-hydroxy-docasa-cis,cis-13,16-dienoyl-CoA => H2O + trans,cis,cis-2,13,16-docasatrienoyl-CoA  (cytosol)
   Genes: HACD4

10023. MAR02435_EXP_5, EC 4.2.1.134
   (3S)-hydroxy-docasa-cis,cis-13,16-dienoyl-CoA => H2O + trans,cis,cis-2,13,16-docasatrienoyl-CoA  (cytosol)
   Genes: HACD2

10024. MAR00429_EXP_5, EC 6.2.1.3
   (11Z,14Z)-eicosadienoic acid + ATP + CoA => (11Z,14Z)-eicosadienoyl-CoA + AMP + PPi  (cytosol)
   Genes: SLC27A2

10025. MAR00429_EXP_6, EC 6.2.1.3
   (11Z,14Z)-eicosadienoic acid + ATP + CoA => (11Z,14Z)-eicosadienoyl-CoA + AMP + PPi  (cytosol)
   Genes: ACSL1

10026. MAR00429_EXP_7, EC 6.2.1.3
   (11Z,14Z)-eicosadienoic acid + ATP + CoA => (11Z,14Z)-eicosadienoyl-CoA + AMP + PPi  (cytosol)
   Genes: ACSL6

10027. MAR00429_EXP_8, EC 6.2.1.3
   (11Z,14Z)-eicosadienoic acid + ATP + CoA => (11Z,14Z)-eicosadienoyl-CoA + AMP + PPi  (cytosol)
   Genes: ACSL5

10028. MAR00289_EXP_4, EC 6.2.1.3
   (13Z)-eicosenoic acid + ATP + CoA => (13Z)-eicosenoyl-CoA + AMP + PPi  (cytosol)
   Genes: ACSBG2

10029. MAR00289_EXP_5, EC 6.2.1.3
   (13Z)-eicosenoic acid + ATP + CoA => (13Z)-eicosenoyl-CoA + AMP + PPi  (cytosol)
   Genes: SLC27A2

10030. MAR00289_EXP_6, EC 6.2.1.3
   (13Z)-eicosenoic acid + ATP + CoA => (13Z)-eicosenoyl-CoA + AMP + PPi  (cytosol)
   Genes: ACSL1

10031. MAR00289_EXP_7, EC 6.2.1.3
   (13Z)-eicosenoic acid + ATP + CoA => (13Z)-eicosenoyl-CoA + AMP + PPi  (cytosol)
   Genes: ACSL6

10032. MAR00289_EXP_8, EC 6.2.1.3
   (13Z)-eicosenoic acid + ATP + CoA => (13Z)-eicosenoyl-CoA + AMP + PPi  (cytosol)
   Genes: ACSL5

10033. MAR00255_EXP_6, EC 6.2.1.3
   (13Z)-octadecenoic acid + ATP + CoA => (13Z)-octadecenoyl-CoA + AMP + PPi  (cytosol)
   Genes: ACSL1

10034. MAR00255_EXP_7, EC 6.2.1.3
   (13Z)-octadecenoic acid + ATP + CoA => (13Z)-octadecenoyl-CoA + AMP + PPi  (cytosol)
   Genes: ACSL6

10035. MAR00255_EXP_8, EC 6.2.1.3
   (13Z)-octadecenoic acid + ATP + CoA => (13Z)-octadecenoyl-CoA + AMP + PPi  (cytosol)
   Genes: ACSL5

10036. MAR00425_EXP_3, EC 6.2.1.3
   (4Z,7Z,10Z,13Z,16Z)-DPA + ATP + CoA => (4Z,7Z,10Z,13Z,16Z)-docosapentaenoyl-CoA + AMP + PPi  (cytosol)
   Genes: ACSL3

10037. MAR00425_EXP_4, EC 6.2.1.3
   (4Z,7Z,10Z,13Z,16Z)-DPA + ATP + CoA => (4Z,7Z,10Z,13Z,16Z)-docosapentaenoyl-CoA + AMP + PPi  (cytosol)
   Genes: ACSBG2

10038. MAR00425_EXP_5, EC 6.2.1.3
   (4Z,7Z,10Z,13Z,16Z)-DPA + ATP + CoA => (4Z,7Z,10Z,13Z,16Z)-docosapentaenoyl-CoA + AMP + PPi  (cytosol)
   Genes: SLC27A2

10039. MAR00425_EXP_6, EC 6.2.1.3
   (4Z,7Z,10Z,13Z,16Z)-DPA + ATP + CoA => (4Z,7Z,10Z,13Z,16Z)-docosapentaenoyl-CoA + AMP + PPi  (cytosol)
   Genes: ACSL1

10040. MAR00425_EXP_7, EC 6.2.1.3
   (4Z,7Z,10Z,13Z,16Z)-DPA + ATP + CoA => (4Z,7Z,10Z,13Z,16Z)-docosapentaenoyl-CoA + AMP + PPi  (cytosol)
   Genes: ACSL6

10041. MAR00425_EXP_8, EC 6.2.1.3
   (4Z,7Z,10Z,13Z,16Z)-DPA + ATP + CoA => (4Z,7Z,10Z,13Z,16Z)-docosapentaenoyl-CoA + AMP + PPi  (cytosol)
   Genes: ACSL5

10042. MAR00267_EXP_6, EC 6.2.1.3
   ATP + CoA + elaidate => (9E)-octadecenoyl-CoA + AMP + PPi  (cytosol)
   Genes: ACSL1

10043. MAR00267_EXP_7, EC 6.2.1.3
   ATP + CoA + elaidate => (9E)-octadecenoyl-CoA + AMP + PPi  (cytosol)
   Genes: ACSL6

10044. MAR00267_EXP_8, EC 6.2.1.3
   ATP + CoA + elaidate => (9E)-octadecenoyl-CoA + AMP + PPi  (cytosol)
   Genes: ACSL5

10045. Fatty-Acid- Coenzyme A Ligase, EC 6.2.1.3
   ATP + CoA + elaidate => (2E)-octadecenoyl-CoA + AMP + PPi  (cytosol)
   Genes: ACSL1

10046. MAR02345_EXP_2, EC 1.3.1.93
   H+ + NADPH + trans,cis-2,13-eicosadienoyl-CoA => (13Z)-eicosenoyl-CoA + NADP+  (cytosol)
   Genes: TECRL

10047. MAR02344_EXP_2, EC 4.2.1.134
   3(S)-hydroxy-13-cis-eicosenoyl-CoA => H2O + trans,cis-2,13-eicosadienoyl-CoA  (cytosol)
   Genes: HIGD2A

10048. MAR02344_EXP_3, EC 4.2.1.134
   3(S)-hydroxy-13-cis-eicosenoyl-CoA => H2O + trans,cis-2,13-eicosadienoyl-CoA  (cytosol)
   Genes: HACD1

10049. MAR02344_EXP_4, EC 4.2.1.134
   3(S)-hydroxy-13-cis-eicosenoyl-CoA => H2O + trans,cis-2,13-eicosadienoyl-CoA  (cytosol)
   Genes: HACD4

10050. MAR02344_EXP_5, EC 4.2.1.134
   3(S)-hydroxy-13-cis-eicosenoyl-CoA => H2O + trans,cis-2,13-eicosadienoyl-CoA  (cytosol)
   Genes: HACD2

10051. MAR00259_EXP_6, EC 6.2.1.3
   ATP + cis-vaccenic acid + CoA => AMP + cis-vaccenoyl-CoA + PPi  (cytosol)
   Genes: ACSL1

10052. MAR00259_EXP_7, EC 6.2.1.3
   ATP + cis-vaccenic acid + CoA => AMP + cis-vaccenoyl-CoA + PPi  (cytosol)
   Genes: ACSL6

10053. MAR00259_EXP_8, EC 6.2.1.3
   ATP + cis-vaccenic acid + CoA => AMP + cis-vaccenoyl-CoA + PPi  (cytosol)
   Genes: ACSL5

10054. MAR00245_EXP_6, EC 6.2.1.3
   9-heptadecylenic acid + ATP + CoA => 9-heptadecenoyl-CoA + AMP + PPi  (cytosol)
   Genes: ACSL1

10055. MAR00245_EXP_7, EC 6.2.1.3
   9-heptadecylenic acid + ATP + CoA => 9-heptadecenoyl-CoA + AMP + PPi  (cytosol)
   Genes: ACSL6

10056. MAR00245_EXP_8, EC 6.2.1.3
   9-heptadecylenic acid + ATP + CoA => 9-heptadecenoyl-CoA + AMP + PPi  (cytosol)
   Genes: ACSL5

10057. MAR00327_EXP_3, EC 6.2.1.3
   ATP + CoA + tricosanoic acid => AMP + PPi + tricosanoyl-CoA  (cytosol)
   Genes: ACSL3

10058. MAR00327_EXP_4, EC 6.2.1.3
   ATP + CoA + tricosanoic acid => AMP + PPi + tricosanoyl-CoA  (cytosol)
   Genes: ACSBG2

10059. MAR00327_EXP_5, EC 6.2.1.3
   ATP + CoA + tricosanoic acid => AMP + PPi + tricosanoyl-CoA  (cytosol)
   Genes: SLC27A2

10060. MAR00327_EXP_6, EC 6.2.1.3
   ATP + CoA + tricosanoic acid => AMP + PPi + tricosanoyl-CoA  (cytosol)
   Genes: ACSL1

10061. MAR00327_EXP_7, EC 6.2.1.3
   ATP + CoA + tricosanoic acid => AMP + PPi + tricosanoyl-CoA  (cytosol)
   Genes: ACSL6

10062. MAR00327_EXP_8, EC 6.2.1.3
   ATP + CoA + tricosanoic acid => AMP + PPi + tricosanoyl-CoA  (cytosol)
   Genes: ACSL5

10063. MAR02269_EXP_2, EC 4.2.1.134
   3-hydroxytricosanoyl-CoA => (2E)-tricosenoyl-CoA + H2O  (cytosol)
   Genes: HIGD2A

10064. MAR02269_EXP_3, EC 4.2.1.134
   3-hydroxytricosanoyl-CoA => (2E)-tricosenoyl-CoA + H2O  (cytosol)
   Genes: HACD1

10065. MAR02269_EXP_4, EC 4.2.1.134
   3-hydroxytricosanoyl-CoA => (2E)-tricosenoyl-CoA + H2O  (cytosol)
   Genes: HACD4

10066. MAR02269_EXP_5, EC 4.2.1.134
   3-hydroxytricosanoyl-CoA => (2E)-tricosenoyl-CoA + H2O  (cytosol)
   Genes: HACD2

10067. MAR00309_EXP_3, EC 6.2.1.3
   ATP + CoA + heneicosanoic acid => AMP + heneicosanoyl-CoA + PPi  (cytosol)
   Genes: ACSL3

10068. MAR00309_EXP_4, EC 6.2.1.3
   ATP + CoA + heneicosanoic acid => AMP + heneicosanoyl-CoA + PPi  (cytosol)
   Genes: ACSBG2

10069. MAR00309_EXP_5, EC 6.2.1.3
   ATP + CoA + heneicosanoic acid => AMP + heneicosanoyl-CoA + PPi  (cytosol)
   Genes: SLC27A2

10070. MAR00309_EXP_6, EC 6.2.1.3
   ATP + CoA + heneicosanoic acid => AMP + heneicosanoyl-CoA + PPi  (cytosol)
   Genes: ACSL1

10071. MAR00309_EXP_7, EC 6.2.1.3
   ATP + CoA + heneicosanoic acid => AMP + heneicosanoyl-CoA + PPi  (cytosol)
   Genes: ACSL6

10072. MAR00309_EXP_8, EC 6.2.1.3
   ATP + CoA + heneicosanoic acid => AMP + heneicosanoyl-CoA + PPi  (cytosol)
   Genes: ACSL5

10073. MAR02266_EXP_2, EC 1.3.1.93
   (2E)-heneicosenoyl-CoA + H+ + NADPH => heneicosanoyl-CoA + NADP+  (cytosol)
   Genes: TECRL

10074. MAR02265_EXP_2, EC 4.2.1.134
   3-hydroxyheneicosanoyl-CoA => (2E)-heneicosenoyl-CoA + H2O  (cytosol)
   Genes: HIGD2A

10075. MAR02265_EXP_3, EC 4.2.1.134
   3-hydroxyheneicosanoyl-CoA => (2E)-heneicosenoyl-CoA + H2O  (cytosol)
   Genes: HACD1

10076. MAR02265_EXP_4, EC 4.2.1.134
   3-hydroxyheneicosanoyl-CoA => (2E)-heneicosenoyl-CoA + H2O  (cytosol)
   Genes: HACD4

10077. MAR02265_EXP_5, EC 4.2.1.134
   3-hydroxyheneicosanoyl-CoA => (2E)-heneicosenoyl-CoA + H2O  (cytosol)
   Genes: HACD2

10078. MAR00279_EXP_4, EC 6.2.1.3
   ATP + CoA + nonadecylic acid => AMP + nonadecanoyl-CoA + PPi  (cytosol)
   Genes: ACSBG2

10079. MAR00279_EXP_5, EC 6.2.1.3
   ATP + CoA + nonadecylic acid => AMP + nonadecanoyl-CoA + PPi  (cytosol)
   Genes: SLC27A2

10080. MAR00279_EXP_6, EC 6.2.1.3
   ATP + CoA + nonadecylic acid => AMP + nonadecanoyl-CoA + PPi  (cytosol)
   Genes: ACSL1

10081. MAR00279_EXP_7, EC 6.2.1.3
   ATP + CoA + nonadecylic acid => AMP + nonadecanoyl-CoA + PPi  (cytosol)
   Genes: ACSL6

10082. MAR00279_EXP_8, EC 6.2.1.3
   ATP + CoA + nonadecylic acid => AMP + nonadecanoyl-CoA + PPi  (cytosol)
   Genes: ACSL5

10083. MAR02262_EXP_2, EC 1.3.1.93
   (2E)-nonadecenoyl-CoA + H+ + NADPH => NADP+ + nonadecanoyl-CoA  (cytosol)
   Genes: TECRL

10084. MAR02261_EXP_2, EC 4.2.1.134
   3-hydroxynonadecanoyl-CoA => (2E)-nonadecenoyl-CoA + H2O  (cytosol)
   Genes: HIGD2A

10085. MAR02261_EXP_3, EC 4.2.1.134
   3-hydroxynonadecanoyl-CoA => (2E)-nonadecenoyl-CoA + H2O  (cytosol)
   Genes: HACD1

10086. MAR02261_EXP_4, EC 4.2.1.134
   3-hydroxynonadecanoyl-CoA => (2E)-nonadecenoyl-CoA + H2O  (cytosol)
   Genes: HACD4

10087. MAR02261_EXP_5, EC 4.2.1.134
   3-hydroxynonadecanoyl-CoA => (2E)-nonadecenoyl-CoA + H2O  (cytosol)
   Genes: HACD2

10088. MAR00233_EXP_6, EC 6.2.1.3
   7-palmitoleic acid + ATP + CoA => 7-hexadecenoyl-CoA + AMP + PPi  (cytosol)
   Genes: ACSL1

10089. MAR00233_EXP_7, EC 6.2.1.3
   7-palmitoleic acid + ATP + CoA => 7-hexadecenoyl-CoA + AMP + PPi  (cytosol)
   Genes: ACSL6

10090. MAR00233_EXP_8, EC 6.2.1.3
   7-palmitoleic acid + ATP + CoA => 7-hexadecenoyl-CoA + AMP + PPi  (cytosol)
   Genes: ACSL5

10091. MAR00209_EXP_6, EC 6.2.1.3
   ATP + CoA + physeteric acid => 5-tetradecenoyl-CoA + AMP + PPi  (cytosol)
   Genes: ACSL1

10092. MAR00209_EXP_7, EC 6.2.1.3
   ATP + CoA + physeteric acid => 5-tetradecenoyl-CoA + AMP + PPi  (cytosol)
   Genes: ACSL6

10093. MAR00209_EXP_8, EC 6.2.1.3
   ATP + CoA + physeteric acid => 5-tetradecenoyl-CoA + AMP + PPi  (cytosol)
   Genes: ACSL5

10094. MAR00204_EXP_6, EC 6.2.1.3
   (7Z)-tetradecenoic acid + ATP + CoA => (7Z)-tetradecenoyl-CoA + AMP + PPi  (cytosol)
   Genes: ACSL1

10095. MAR00204_EXP_7, EC 6.2.1.3
   (7Z)-tetradecenoic acid + ATP + CoA => (7Z)-tetradecenoyl-CoA + AMP + PPi  (cytosol)
   Genes: ACSL6

10096. MAR00204_EXP_8, EC 6.2.1.3
   (7Z)-tetradecenoic acid + ATP + CoA => (7Z)-tetradecenoyl-CoA + AMP + PPi  (cytosol)
   Genes: ACSL5

10097. plasmanylcholine 2-acylhydrolase, EC 3.1.1.4
   1-radyl-2-acyl-sn-glycero-3-phosphocholine + H2O => 1-organyl-2-lyso-sn-glycero-3-phosphocholine + H+ + fatty acid pool  (cytosol)
   Genes: PLA2G6

10098. plasmanylcholine 2-acylhydrolase, EC 3.1.1.4
   1-radyl-2-acyl-sn-glycero-3-phosphocholine + H2O => 1-organyl-2-lyso-sn-glycero-3-phosphocholine + H+ + fatty acid pool  (cytosol)
   Genes: PLA2G4E

10099. plasmanylcholine 2-acylhydrolase, EC 3.1.1.4
   1-radyl-2-acyl-sn-glycero-3-phosphocholine + H2O => 1-organyl-2-lyso-sn-glycero-3-phosphocholine + H+ + fatty acid pool  (cytosol)
   Genes: PLA2G2A

10100. plasmanylcholine 2-acylhydrolase, EC 3.1.1.4
   1-radyl-2-acyl-sn-glycero-3-phosphocholine + H2O => 1-organyl-2-lyso-sn-glycero-3-phosphocholine + H+ + fatty acid pool  (cytosol)
   Genes: PLA2G2E

10101. plasmanylcholine 2-acylhydrolase, EC 3.1.1.4
   1-radyl-2-acyl-sn-glycero-3-phosphocholine + H2O => 1-organyl-2-lyso-sn-glycero-3-phosphocholine + H+ + fatty acid pool  (cytosol)
   Genes: PLA2G4B

10102. plasmanylcholine 2-acylhydrolase, EC 3.1.1.4
   1-radyl-2-acyl-sn-glycero-3-phosphocholine + H2O => 1-organyl-2-lyso-sn-glycero-3-phosphocholine + H+ + fatty acid pool  (cytosol)
   Genes: PLA2G3

10103. plasmanylcholine 2-acylhydrolase, EC 3.1.1.4
   1-radyl-2-acyl-sn-glycero-3-phosphocholine + H2O => 1-organyl-2-lyso-sn-glycero-3-phosphocholine + H+ + fatty acid pool  (cytosol)
   Genes: PLA2G4C

10104. plasmanylcholine 2-acylhydrolase, EC 3.1.1.4
   1-radyl-2-acyl-sn-glycero-3-phosphocholine + H2O => 1-organyl-2-lyso-sn-glycero-3-phosphocholine + H+ + fatty acid pool  (cytosol)
   Genes: PLA2G4A

10105. plasmanylcholine 2-acylhydrolase, EC 3.1.1.4
   1-radyl-2-acyl-sn-glycero-3-phosphocholine + H2O => 1-organyl-2-lyso-sn-glycero-3-phosphocholine + H+ + fatty acid pool  (cytosol)
   Genes: PLA2G2D

10106. plasmanylcholine 2-acylhydrolase, EC 3.1.1.4
   1-radyl-2-acyl-sn-glycero-3-phosphocholine + H2O => 1-organyl-2-lyso-sn-glycero-3-phosphocholine + H+ + fatty acid pool  (cytosol)
   Genes: PLA2G12A

10107. plasmanylcholine 2-acylhydrolase, EC 3.1.1.4
   1-radyl-2-acyl-sn-glycero-3-phosphocholine + H2O => 1-organyl-2-lyso-sn-glycero-3-phosphocholine + H+ + fatty acid pool  (cytosol)
   Genes: PLA2G5

10108. plasmanylcholine 2-acylhydrolase, EC 3.1.1.4
   1-radyl-2-acyl-sn-glycero-3-phosphocholine + H2O => 1-organyl-2-lyso-sn-glycero-3-phosphocholine + H+ + fatty acid pool  (cytosol)
   Genes: PLA2G2F

10109. plasmanylcholine 2-acylhydrolase, EC 3.1.1.4
   1-radyl-2-acyl-sn-glycero-3-phosphocholine + H2O => 1-organyl-2-lyso-sn-glycero-3-phosphocholine + H+ + fatty acid pool  (cytosol)
   Genes: PLA2G4D

10110. MAR08522
   1-radyl-2-acyl-sn-glycero-3-phosphocholine + H2O => 1-alkyl-2-lysoglycerol-3-phosphocholine + H+ + fatty acid pool  (cytosol)

10111. MAR07600_EXP_2, EC 2.7.8.2
   1-alkyl-2-acylglycerol + CDP-choline => 1-radyl-2-acyl-sn-glycero-3-phosphocholine + CMP + H+  (cytosol)
   Genes: CEPT1

10112. 3-Hydroxyanthranilate:oxygen 3,4-oxidoreductase (decyclizing), EC 1.13.11.6
   3-hydroxyanthranilate + O2 => 2-amino-3-carboxymuconate semialdehyde + H+  (cytosol)
   Genes: HAAO

10113. 2-Amino-3-carboxymuconate semialdehyde carboxy-lyase, EC 4.1.1.45
   2-amino-3-carboxymuconate semialdehyde + H+ => 2-aminomuconate semialdehyde + CO2  (cytosol)
   Genes: ACMSD

10114. MAR04232
   2-aminomuconate semialdehyde => H+ + H2O + picolinic acid  (cytosol)

10115. (reversible)
   H+ + H2O + picolinic acid => 2-aminomuconate semialdehyde  (cytosol)

10116. 2-Aminomuconate semialdehyde:NAD+ 6-oxidoreductase, EC 1.2.1.32
   2-aminomuconate semialdehyde + H2O + NAD+ => 2-aminomuconate + 2 H+ + NADH  (cytosol)

10117. MAR04235, EC 1.5.1.-
   2-aminomuconate + H2O + NADPH => 2-oxoadipate + NADP+ + NH3  (cytosol)

10118. MAR04250
   2-amino-3-carboxymuconate semialdehyde => H+ + H2O + quinolinate  (cytosol)

10119. dihydrofolate:NAD+ oxidoreductase (reversible), EC 1.5.1.3
   dihydrofolate + NAD+ => folate + NADH  (cytosol)
   Genes: DHFR2

10120. dihydrofolate:NAD+ oxidoreductase, EC 1.5.1.3
   folate + NADH => dihydrofolate + NAD+  (cytosol)
   Genes: DHFR2

10121. dihydrofolate:NAD+ oxidoreductase (reversible), EC 1.5.1.3
   dihydrofolate + NAD+ => folate + NADH  (cytosol)
   Genes: DHFR

10122. dihydrofolate:NAD+ oxidoreductase, EC 1.5.1.3
   folate + NADH => dihydrofolate + NAD+  (cytosol)
   Genes: DHFR

10123. dihydrofolate:NADP+ oxidoreductase (reversible), EC 1.5.1.3
   dihydrofolate + NADP+ => folate + NADPH  (cytosol)
   Genes: DHFR2

10124. dihydrofolate:NADP+ oxidoreductase, EC 1.5.1.3
   folate + NADPH => dihydrofolate + NADP+  (cytosol)
   Genes: DHFR2

10125. dihydrofolate:NADP+ oxidoreductase (reversible), EC 1.5.1.3
   dihydrofolate + NADP+ => folate + NADPH  (cytosol)
   Genes: DHFR

10126. dihydrofolate:NADP+ oxidoreductase, EC 1.5.1.3
   folate + NADPH => dihydrofolate + NADP+  (cytosol)
   Genes: DHFR

10127. MAR00177_EXP_1, EC 6.2.1.2
   ATP + CoA + nonanoic acid => AMP + nonanoyl-CoA + PPi  (cytosol)
   Genes: ACSM3

10128. MAR00177_EXP_2, EC 6.2.1.2
   ATP + CoA + nonanoic acid => AMP + nonanoyl-CoA + PPi  (cytosol)
   Genes: ACSM2B

10129. MAR00177_EXP_3, EC 6.2.1.2
   ATP + CoA + nonanoic acid => AMP + nonanoyl-CoA + PPi  (cytosol)
   Genes: ACSM1

10130. MAR00177_EXP_4, EC 6.2.1.2
   ATP + CoA + nonanoic acid => AMP + nonanoyl-CoA + PPi  (cytosol)
   Genes: ACSM5

10131. MAR00177_EXP_5, EC 6.2.1.2
   ATP + CoA + nonanoic acid => AMP + nonanoyl-CoA + PPi  (cytosol)
   Genes: ACSM2A

10132. MAR00177_EXP_6, EC 6.2.1.2
   ATP + CoA + nonanoic acid => AMP + nonanoyl-CoA + PPi  (cytosol)
   Genes: ACSM4

10133. MAR06739_EXP_1, EC 2.1.1.6
   salsolinol-1-carboxylate + SAM => H+ + SAH + salsoline-1-carboxylate  (cytosol)
   Genes: COMT

10134. MAR06739_EXP_2, EC 2.1.1.6
   salsolinol-1-carboxylate + SAM => H+ + SAH + salsoline-1-carboxylate  (cytosol)
   Genes: LRRC51

10135. MAR06740, EC 4.1.1.28
   salsolinol-1-carboxylate => 1,2-dehydrosalsolinol + CO2 + 2 H+  (cytosol)
   Genes: DDC

10136. MAR06735_EXP_1, EC 2.1.1.6
   salsolinol + SAM => H+ + SAH + salsoline  (cytosol)
   Genes: COMT

10137. MAR06735_EXP_2, EC 2.1.1.6
   salsolinol + SAM => H+ + SAH + salsoline  (cytosol)
   Genes: LRRC51

10138. MAR06736_EXP_1, EC 2.1.1.6
   salsolinol + SAM => H+ + N-methylsalsolinol + SAH  (cytosol)
   Genes: COMT

10139. MAR06736_EXP_2, EC 2.1.1.6
   salsolinol + SAM => H+ + N-methylsalsolinol + SAH  (cytosol)
   Genes: LRRC51

10140. 5,6-dihydrothymine:NAD+ oxidoreductase, EC 1.3.1.2
   H+ + NADH + thymine => dihydrothymine + NAD+  (cytosol)
   Genes: DPYD

10141. (R)-5,6-dihydrothymine amidohydrolase, EC 3.5.2.2
   dihydrothymine + H2O => 3-ureidoisobutyrate + H+  (cytosol)
   Genes: DPYS

10142. (R)-3-ureidoisobutyrate amidohydrolase, EC 3.5.1.6
   3-ureidoisobutyrate + H+ + H2O => CO2 + D-3-amino-isobutanoate + NH3  (cytosol)
   Genes: UPB1

10143. 5,6-Dihydrothymine:NADP+ oxidoreductase, EC 1.3.1.2
   H+ + NADPH + thymine => dihydrothymine + NADP+  (cytosol)
   Genes: DPYD

10144. 5-methylthio-5-deoxy-D-ribose-1-phosphate ketol-isomerase, EC 5.3.1.23
   methylthioribose-1p => S-methyl-5-thio-D-ribulose-1-phosphate  (cytosol)
   Genes: MRI1

10145. S-methyl-5-thio-D-ribulose-1-phosphate hydro-lyase, EC 4.2.1.109
   S-methyl-5-thio-D-ribulose-1-phosphate => 2,3-diketo-5-methylthiopentyl-1-phosphate + H2O  (cytosol)
   Genes: APIP

10146. 2, 3-Diketo-5-Methylthio-1-Phosphopentane Degradation Reaction
   2,3-diketo-5-methylthiopentyl-1-phosphate + H2O + O2 => 4-methylthio-2-oxobutanoic acid + formate + 2 H+ + Pi  (cytosol)

10147. Acireductone Synthase, EC 3.1.3.77
   2,3-diketo-5-methylthiopentyl-1-phosphate + H2O => 1,2-dihydroxy-5-(methylthio)pent-1-en-3-one + Pi  (cytosol)
   Genes: ENOPH1

10148. 1,2-dihydroxy-5-(methylthio)pent-1-en-3-one:oxygen oxidoreductase (formate- and CO-forming), EC 1.13.11.53
   1,2-dihydroxy-5-(methylthio)pent-1-en-3-one + O2 => 3-(methylthio)propionic acid + CO + formate + 2 H+  (cytosol)
   Genes: ADI1

10149. MAR03914, EC 1.14.13.30
   3-(methylthio)propionic acid => Acrylate + Methanethiol  (cytosol)

10150. (reversible), EC 1.14.13.30
   Acrylate + Methanethiol => 3-(methylthio)propionic acid  (cytosol)

10151. Acireductone Dixoygenase 1, EC 1.13.11.54
   1,2-dihydroxy-5-(methylthio)pent-1-en-3-one + O2 => 4-methylthio-2-oxobutanoic acid + formate + 2 H+  (cytosol)
   Genes: ADI1

10152. O-phospho-L-serine phosphohydrolase, EC 3.1.3.3
   3-phosphoserine + H2O => Pi + serine  (cytosol)
   Genes: VPS29

10153. O-phospho-L-serine phosphohydrolase, EC 3.1.3.3
   3-phosphoserine + H2O => Pi + serine  (cytosol)
   Genes: PSPH

10154. citrate hydroxymutase (reversible), EC 4.2.1.3
   isocitrate => citrate  (cytosol)
   Genes: ACO1

10155. acetyl-CoA:oxaloacetate C-acetyltransferase [(pro-S)-carboxymethyl-forming, ADP-phosphorylating], EC 2.3.3.8
   ATP + citrate + CoA => acetyl-CoA + ADP + OAA + Pi  (cytosol)
   Genes: ACLY

10156. citrate hydroxymutase, EC 4.2.1.3
   citrate => isocitrate  (cytosol)
   Genes: ACO1

10157. 3-sulfino-L-alanine carboxy-lyase, EC 4.1.1.15, 4.1.1.29
   3-sulfinoalanine + 2 H+ => CO2 + hypotaurine  (cytosol)
   Genes: GAD1

10158. 3-sulfino-L-alanine carboxy-lyase, EC 4.1.1.15, 4.1.1.29
   3-sulfinoalanine + 2 H+ => CO2 + hypotaurine  (cytosol)
   Genes: GAD2

10159. 3-sulfino-L-alanine carboxy-lyase, EC 4.1.1.15, 4.1.1.29
   3-sulfinoalanine + 2 H+ => CO2 + hypotaurine  (cytosol)
   Genes: CSAD

10160. MAR08063
   2 3-sulfinoalanine + 2 H+ + O2 => 2 L-cysteate  (cytosol)

10161. (reversible), EC 1.1.1.184
   12-oxo-c-LTB3 + H+ + NADPH => 10,11-dihydro-12R-hydroxy-LTC4 + NADP+  (cytosol)
   Genes: DHRS4

10162. MAR01123_EXP_1, EC 1.1.1.184
   10,11-dihydro-12R-hydroxy-LTC4 + NADP+ => 12-oxo-c-LTB3 + H+ + NADPH  (cytosol)
   Genes: DHRS4

10163. (reversible), EC 1.1.1.184
   12-oxo-c-LTB3 + H+ + NADPH => 10,11-dihydro-12R-hydroxy-LTC4 + NADP+  (cytosol)
   Genes: CBR1

10164. MAR01123_EXP_2, EC 1.1.1.184
   10,11-dihydro-12R-hydroxy-LTC4 + NADP+ => 12-oxo-c-LTB3 + H+ + NADPH  (cytosol)
   Genes: CBR1

10165. (reversible), EC 1.1.1.184
   12-oxo-c-LTB3 + H+ + NADPH => 10,11-dihydro-12R-hydroxy-LTC4 + NADP+  (cytosol)
   Genes: CBR3

10166. MAR01123_EXP_3, EC 1.1.1.184
   10,11-dihydro-12R-hydroxy-LTC4 + NADP+ => 12-oxo-c-LTB3 + H+ + NADPH  (cytosol)
   Genes: CBR3

10167. MAR05340_EXP_1, EC 3.5.1.-
   H2O + S-[2-carboxy-1-(1H-imidazol-4-yl)ethyl]-L-cysteine => NH4+ + S-[2-carboxy-1-(1H-imidazol-4-yl)ethyl]-3-thiolactate  (cytosol)
   Genes: SIRT2

10168. MAR05340_EXP_10, EC 3.5.1.-
   H2O + S-[2-carboxy-1-(1H-imidazol-4-yl)ethyl]-L-cysteine => NH4+ + S-[2-carboxy-1-(1H-imidazol-4-yl)ethyl]-3-thiolactate  (cytosol)
   Genes: SIRT3

10169. MAR05340_EXP_11, EC 3.5.1.-
   H2O + S-[2-carboxy-1-(1H-imidazol-4-yl)ethyl]-L-cysteine => NH4+ + S-[2-carboxy-1-(1H-imidazol-4-yl)ethyl]-3-thiolactate  (cytosol)
   Genes: NTAQ1

10170. MAR05340_EXP_12, EC 3.5.1.-
   H2O + S-[2-carboxy-1-(1H-imidazol-4-yl)ethyl]-L-cysteine => NH4+ + S-[2-carboxy-1-(1H-imidazol-4-yl)ethyl]-3-thiolactate  (cytosol)
   Genes: NTAN1

10171. MAR05340_EXP_13, EC 3.5.1.-
   H2O + S-[2-carboxy-1-(1H-imidazol-4-yl)ethyl]-L-cysteine => NH4+ + S-[2-carboxy-1-(1H-imidazol-4-yl)ethyl]-3-thiolactate  (cytosol)
   Genes: MACROD2

10172. MAR05340_EXP_14, EC 3.5.1.-
   H2O + S-[2-carboxy-1-(1H-imidazol-4-yl)ethyl]-L-cysteine => NH4+ + S-[2-carboxy-1-(1H-imidazol-4-yl)ethyl]-3-thiolactate  (cytosol)
   Genes: SIRT7

10173. MAR05340_EXP_2, EC 3.5.1.-
   H2O + S-[2-carboxy-1-(1H-imidazol-4-yl)ethyl]-L-cysteine => NH4+ + S-[2-carboxy-1-(1H-imidazol-4-yl)ethyl]-3-thiolactate  (cytosol)
   Genes: SIRT6

10174. MAR05340_EXP_3, EC 3.5.1.-
   H2O + S-[2-carboxy-1-(1H-imidazol-4-yl)ethyl]-L-cysteine => NH4+ + S-[2-carboxy-1-(1H-imidazol-4-yl)ethyl]-3-thiolactate  (cytosol)
   Genes: ACER3

10175. MAR05340_EXP_4, EC 3.5.1.-
   H2O + S-[2-carboxy-1-(1H-imidazol-4-yl)ethyl]-L-cysteine => NH4+ + S-[2-carboxy-1-(1H-imidazol-4-yl)ethyl]-3-thiolactate  (cytosol)
   Genes: SIRT1

10176. MAR05340_EXP_5, EC 3.5.1.-
   H2O + S-[2-carboxy-1-(1H-imidazol-4-yl)ethyl]-L-cysteine => NH4+ + S-[2-carboxy-1-(1H-imidazol-4-yl)ethyl]-3-thiolactate  (cytosol)
   Genes: SIRT5

10177. MAR05340_EXP_6, EC 3.5.1.-
   H2O + S-[2-carboxy-1-(1H-imidazol-4-yl)ethyl]-L-cysteine => NH4+ + S-[2-carboxy-1-(1H-imidazol-4-yl)ethyl]-3-thiolactate  (cytosol)
   Genes: OARD1

10178. MAR05340_EXP_7, EC 3.5.1.-
   H2O + S-[2-carboxy-1-(1H-imidazol-4-yl)ethyl]-L-cysteine => NH4+ + S-[2-carboxy-1-(1H-imidazol-4-yl)ethyl]-3-thiolactate  (cytosol)
   Genes: ACY3

10179. MAR05340_EXP_8, EC 3.5.1.-
   H2O + S-[2-carboxy-1-(1H-imidazol-4-yl)ethyl]-L-cysteine => NH4+ + S-[2-carboxy-1-(1H-imidazol-4-yl)ethyl]-3-thiolactate  (cytosol)
   Genes: MACROD1

10180. MAR05340_EXP_9, EC 3.5.1.-
   H2O + S-[2-carboxy-1-(1H-imidazol-4-yl)ethyl]-L-cysteine => NH4+ + S-[2-carboxy-1-(1H-imidazol-4-yl)ethyl]-3-thiolactate  (cytosol)
   Genes: NAAA

10181. 1-(1-Alkenyl)-sn-glycero-3-phosphoethanolamine ethanolaminehydrolase, EC 3.1.4.39
   1-(1-alkenyl)-sn-glycero-3-phosphoethanolamine + H+ + H2O => 1-(1-alkenyl)-sn-glycero-3-phosphate + ethanolamine  (cytosol)
   Genes: ENPP2

10182. plasmenylethanolamine 2-acylhydrolase, EC 3.1.1.4
   H2O + O-1-alk-1-enyl-2-acyl-sn-glycero-3-phosphoethanolamine => 1-(1-alkenyl)-sn-glycero-3-phosphoethanolamine + H+ + fatty acid pool  (cytosol)
   Genes: PLA2G6

10183. plasmenylethanolamine 2-acylhydrolase, EC 3.1.1.4
   H2O + O-1-alk-1-enyl-2-acyl-sn-glycero-3-phosphoethanolamine => 1-(1-alkenyl)-sn-glycero-3-phosphoethanolamine + H+ + fatty acid pool  (cytosol)
   Genes: PLA2G4E

10184. plasmenylethanolamine 2-acylhydrolase, EC 3.1.1.4
   H2O + O-1-alk-1-enyl-2-acyl-sn-glycero-3-phosphoethanolamine => 1-(1-alkenyl)-sn-glycero-3-phosphoethanolamine + H+ + fatty acid pool  (cytosol)
   Genes: PLA2G2A

10185. plasmenylethanolamine 2-acylhydrolase, EC 3.1.1.4
   H2O + O-1-alk-1-enyl-2-acyl-sn-glycero-3-phosphoethanolamine => 1-(1-alkenyl)-sn-glycero-3-phosphoethanolamine + H+ + fatty acid pool  (cytosol)
   Genes: PLA2G2E

10186. plasmenylethanolamine 2-acylhydrolase, EC 3.1.1.4
   H2O + O-1-alk-1-enyl-2-acyl-sn-glycero-3-phosphoethanolamine => 1-(1-alkenyl)-sn-glycero-3-phosphoethanolamine + H+ + fatty acid pool  (cytosol)
   Genes: PLA2G4B

10187. plasmenylethanolamine 2-acylhydrolase, EC 3.1.1.4
   H2O + O-1-alk-1-enyl-2-acyl-sn-glycero-3-phosphoethanolamine => 1-(1-alkenyl)-sn-glycero-3-phosphoethanolamine + H+ + fatty acid pool  (cytosol)
   Genes: PLA2G3

10188. plasmenylethanolamine 2-acylhydrolase, EC 3.1.1.4
   H2O + O-1-alk-1-enyl-2-acyl-sn-glycero-3-phosphoethanolamine => 1-(1-alkenyl)-sn-glycero-3-phosphoethanolamine + H+ + fatty acid pool  (cytosol)
   Genes: PLA2G4C

10189. plasmenylethanolamine 2-acylhydrolase, EC 3.1.1.4
   H2O + O-1-alk-1-enyl-2-acyl-sn-glycero-3-phosphoethanolamine => 1-(1-alkenyl)-sn-glycero-3-phosphoethanolamine + H+ + fatty acid pool  (cytosol)
   Genes: PLA2G4A

10190. plasmenylethanolamine 2-acylhydrolase, EC 3.1.1.4
   H2O + O-1-alk-1-enyl-2-acyl-sn-glycero-3-phosphoethanolamine => 1-(1-alkenyl)-sn-glycero-3-phosphoethanolamine + H+ + fatty acid pool  (cytosol)
   Genes: PLA2G2D

10191. plasmenylethanolamine 2-acylhydrolase, EC 3.1.1.4
   H2O + O-1-alk-1-enyl-2-acyl-sn-glycero-3-phosphoethanolamine => 1-(1-alkenyl)-sn-glycero-3-phosphoethanolamine + H+ + fatty acid pool  (cytosol)
   Genes: PLA2G12A

10192. plasmenylethanolamine 2-acylhydrolase, EC 3.1.1.4
   H2O + O-1-alk-1-enyl-2-acyl-sn-glycero-3-phosphoethanolamine => 1-(1-alkenyl)-sn-glycero-3-phosphoethanolamine + H+ + fatty acid pool  (cytosol)
   Genes: PLA2G5

10193. plasmenylethanolamine 2-acylhydrolase, EC 3.1.1.4
   H2O + O-1-alk-1-enyl-2-acyl-sn-glycero-3-phosphoethanolamine => 1-(1-alkenyl)-sn-glycero-3-phosphoethanolamine + H+ + fatty acid pool  (cytosol)
   Genes: PLA2G2F

10194. plasmenylethanolamine 2-acylhydrolase, EC 3.1.1.4
   H2O + O-1-alk-1-enyl-2-acyl-sn-glycero-3-phosphoethanolamine => 1-(1-alkenyl)-sn-glycero-3-phosphoethanolamine + H+ + fatty acid pool  (cytosol)
   Genes: PLA2G4D

10195. (reversible), EC 2.7.8.1
   CMP + H+ + O-1-alk-1-enyl-2-acyl-sn-glycero-3-phosphoethanolamine => 1-alkenyl-2-acylglycerol + CDP-ethanolamine  (cytosol)
   Genes: CEPT1

10196. MAR07604_EXP_1, EC 2.7.8.1
   1-alkenyl-2-acylglycerol + CDP-ethanolamine => CMP + H+ + O-1-alk-1-enyl-2-acyl-sn-glycero-3-phosphoethanolamine  (cytosol)
   Genes: CEPT1

10197. (reversible), EC 2.7.8.1
   CMP + H+ + O-1-alk-1-enyl-2-acyl-sn-glycero-3-phosphoethanolamine => 1-alkenyl-2-acylglycerol + CDP-ethanolamine  (cytosol)
   Genes: SELENOI

10198. MAR07604_EXP_2, EC 2.7.8.1
   1-alkenyl-2-acylglycerol + CDP-ethanolamine => CMP + H+ + O-1-alk-1-enyl-2-acyl-sn-glycero-3-phosphoethanolamine  (cytosol)
   Genes: SELENOI

10199. MAR07605_EXP_1, EC 3.1.4.4
   H2O + O-1-alk-1-enyl-2-acyl-sn-glycero-3-phosphoethanolamine => 2-acyl-1-(1-alkenyl)-sn-glycero-3-phosphate + ethanolamine + H+  (cytosol)
   Genes: PLD1

10200. MAR07605_EXP_2, EC 3.1.4.4
   H2O + O-1-alk-1-enyl-2-acyl-sn-glycero-3-phosphoethanolamine => 2-acyl-1-(1-alkenyl)-sn-glycero-3-phosphate + ethanolamine + H+  (cytosol)
   Genes: PLD2

10201. CDPethanolamine:1-alkyl-2-acylglycerol ethanolaminephosphotransferase, EC 2.7.8.1
   1-alkyl-2-acylglycerol + CDP-ethanolamine => 1-alkyl-2-acylglycerophosphoethanolamine + CMP + H+  (cytosol)
   Genes: SELENOI

10202. 1-Alkyl-2-acyl-sn-glycero-3-phosphate phosphohydrolase, EC 3.1.3.4
   2-acyl-1-alkyl-sn-glycero-3-phosphate + H2O => 1-alkyl-2-acylglycerol + Pi  (cytosol)
   Genes: PLPP3

10203. 1-Alkyl-2-acyl-sn-glycero-3-phosphate phosphohydrolase, EC 3.1.3.4
   2-acyl-1-alkyl-sn-glycero-3-phosphate + H2O => 1-alkyl-2-acylglycerol + Pi  (cytosol)
   Genes: PLPP4

10204. 1-Alkyl-2-acyl-sn-glycero-3-phosphate phosphohydrolase, EC 3.1.3.4
   2-acyl-1-alkyl-sn-glycero-3-phosphate + H2O => 1-alkyl-2-acylglycerol + Pi  (cytosol)
   Genes: LPIN2

10205. 1-Alkyl-2-acyl-sn-glycero-3-phosphate phosphohydrolase, EC 3.1.3.4
   2-acyl-1-alkyl-sn-glycero-3-phosphate + H2O => 1-alkyl-2-acylglycerol + Pi  (cytosol)
   Genes: PLPPR2

10206. 1-Alkyl-2-acyl-sn-glycero-3-phosphate phosphohydrolase, EC 3.1.3.4
   2-acyl-1-alkyl-sn-glycero-3-phosphate + H2O => 1-alkyl-2-acylglycerol + Pi  (cytosol)
   Genes: PLPPR4

10207. 1-Alkyl-2-acyl-sn-glycero-3-phosphate phosphohydrolase, EC 3.1.3.4
   2-acyl-1-alkyl-sn-glycero-3-phosphate + H2O => 1-alkyl-2-acylglycerol + Pi  (cytosol)
   Genes: PLPPR3

10208. 1-Alkyl-2-acyl-sn-glycero-3-phosphate phosphohydrolase, EC 3.1.3.4
   2-acyl-1-alkyl-sn-glycero-3-phosphate + H2O => 1-alkyl-2-acylglycerol + Pi  (cytosol)
   Genes: LPIN3

10209. 1-Alkyl-2-acyl-sn-glycero-3-phosphate phosphohydrolase, EC 3.1.3.4
   2-acyl-1-alkyl-sn-glycero-3-phosphate + H2O => 1-alkyl-2-acylglycerol + Pi  (cytosol)
   Genes: LPIN1

10210. 1-Alkyl-2-acyl-sn-glycero-3-phosphate phosphohydrolase, EC 3.1.3.4
   2-acyl-1-alkyl-sn-glycero-3-phosphate + H2O => 1-alkyl-2-acylglycerol + Pi  (cytosol)
   Genes: PLPP2

10211. 1-Alkyl-2-acyl-sn-glycero-3-phosphate phosphohydrolase, EC 3.1.3.4
   2-acyl-1-alkyl-sn-glycero-3-phosphate + H2O => 1-alkyl-2-acylglycerol + Pi  (cytosol)
   Genes: PLPP5

10212. acyl-CoA:sphingosine N-acyltransferase, EC 2.3.1.24
   ceramide pool + CoA + H+ => sphingosine + acyl-CoA pool  (cytosol)
   Genes: CERS3